Inositol phosphate metabolism in an organism or community that the file does not name
Subsystem of SRR9206466.asm1 (Gibbons-Lab/2021_microbiome_course_data), a genome-scale metabolic model of an organism or community that the file does not name. It holds 3 reactions and 1 gene.
The model file names no subsystems; reactions are grouped by the subsystem or pathway that their identifiers have in BiGG, VMH, KEGG or MetaCyc, so a group may be only a fragment of its pathway.

1. Myo Inositol 1 phosphate synthase, EC 5.5.1.4
   D-Glucose 6-phosphate => 1D-myo-Inositol 1-phosphate  (cytosol)

2. 1D-myo-inositol-3-phosphate lyase (isomerizing), EC 5.5.1.4
   D-Glucose 6-phosphate <=> 1D-myo-Inositol 3-phosphate  (cytosol)

3. 1D-myo-Inositol 3-phosphate phosphohydrolase, EC 3.1.3.25
   H2O + 1D-myo-Inositol 3-phosphate => Myo-Inositol + Phosphate  (cytosol)
   Genes: k141_923_19